Carbohydrate Metabolism in an organism or community that the file does not name
Subsystem of SRR9205972.asm1 (Gibbons-Lab/2021_microbiome_course_data), a genome-scale metabolic model of an organism or community that the file does not name. It holds 3 reactions and 2 genes.
The model file names no subsystems; reactions are grouped by the subsystem or pathway that their identifiers have in BiGG, VMH, KEGG or MetaCyc, so a group may be only a fragment of its pathway.

reaction | equation | compartment | EC | gene rule | PMID
Acetate CoA ligase AMP-forming | Acetate + ATP => Acetyl adenylate + Diphosphate | cytosol | - | k141_3_50 | -
Acetyl adenylate CoA ligase AMP-forming | Acetyl adenylate + Coenzyme A <=> Acetyl-CoA + AMP | cytosol | - | k141_3_50 | -
Aldose 1-epimerase | Alpha D-glucose <=> D-Glucose | cytosol | 5.1.3.3 | k141_33_22 | -